Lysine metabolism in an organism or community that the file does not name
Subsystem of SRR9221955.asm1 (Gibbons-Lab/2021_microbiome_course_data), a genome-scale metabolic model of an organism or community that the file does not name. It holds 5 reactions and 2 genes.
The model file names no subsystems; reactions are grouped by the subsystem or pathway that their identifiers have in BiGG, VMH, KEGG or MetaCyc, so a group may be only a fragment of its pathway.

1. Cadaverine aminotranferase (DAPAT)
   1,5-Diaminopentane + 2-Oxoglutarate → L-Glutamate + H2O + H+ + Piperideine  (cytosol)
   MetaNetX MNXR97139

2. 5-aminopentanoate:2-oxoglutarate aminotransferase (APTNAT), EC 2.6.1.48
   5-Aminopentanoate + 2-Oxoglutarate ⇌ L-Glutamate + 5-Oxopentanoate  (cytosol)
   Genes: k79_162_12
   Rhea 10212, 10213; KEGG R02274; MetaNetX MNXR95904

3. Glutarate-semialdehyde:NAD+ oxidoreductase (OXPTNDH), EC 1.2.1.20
   H2O + NAD+ + 5-Oxopentanoate ⇌ Glutarate + 2 H+ + NADH  (cytosol)
   Rhea 12064, 12065; KEGG R02401; MetaNetX MNXR102248

4. Glutarate hydroxylase (GLUTARH)
   2-Oxoglutarate + Glutarate + O2 → (S)-2-Hydroxyglutarate + CO2 + Succinate  (cytosol)

5. Piperideine dehydrogenase (PPRDNDH), EC 1.5.1
   2 H2O + NAD+ + Piperideine → 5-Aminopentanoate + H+ + NADH  (cytosol)
   Genes: k79_169_26
   MetaNetX MNXR103138